mutant_ilvE (IdunBurgos/SteadierCom-Case-Studies): Citric Acid Cycle
Organism: an organism or community that the file does not name
14 reactions and 22 genes.
The model file names no subsystems; reactions are grouped by the subsystem or pathway that their identifiers have in BiGG, VMH, KEGG or MetaCyc, so a group may be only a fragment of its pathway.

- 2-Demethylmenaquinol 8 + Fumarate → 2-Demethylmenaquinone 8 + Succinate in the cytosol. Fumarate reductase (EC 1.3.99.1), encoded by frdC and frdD and frdB and frdA. MetaNetX MNXR99639.
- ATP + CoA + Succinate ⇌ ADP + Phosphate + Succinyl-CoA in the cytosol. Succinyl-CoA synthetase (ADP-forming) (EC 6.2.1.5), encoded by sucD and sucC. Rhea 17664, 17663; KEGG R00405; MetaNetX MNXR104635.
- Fumarate + H2O ⇌ L-Malate in the cytosol. Fumarase (EC 4.2.1.2), encoded by fumA or fumB or fumC. Rhea 12463, 12461; KEGG R01082; MetaNetX MNXR99705.
- L-Malate + NAD+ ⇌ H+ + NADH + Oxaloacetate in the cytosol. Malate dehydrogenase (EC 1.1.1.37, 1.1.1.299), encoded by mdh. Rhea 21432, 21433; KEGG R00342; MetaNetX MNXR101439.
- Acetyl-CoA + H2O + Oxaloacetate → Citrate + CoA + H+ in the cytosol. Citrate synthase (EC 2.3.3.16, 2.3.3.1, 2.3.3.3), encoded by gltA. Rhea 16847, 16846; KEGG R00351; MetaNetX MNXR96920.
- Citrate → Acetate + Oxaloacetate in the cytosol. Citrate lyase (EC 4.1.3.6), encoded by citX and citD and citE and citF. Rhea 10763, 10762; KEGG R00362; MetaNetX MNXR96731.
- Citrate ⇌ Cis-Aconitate + H2O in the cytosol. Aconitase (half-reaction A, Citrate hydro-lyase) (EC 4.2.1.3), encoded by acnB or acnA. Rhea 10230, 10229; KEGG R01325; MetaNetX MNXR95386.
- Cis-Aconitate + H2O ⇌ Isocitrate in the cytosol. Aconitase (half-reaction B, Isocitrate hydro-lyase) (EC 4.2.1.3), encoded by acnB or acnA. Rhea 22145, 22144; KEGG R01900; MetaNetX MNXR95387.
- Isocitrate + NADP+ ⇌ 2-Oxoglutarate + CO2 + NADPH in the cytosol. Isocitrate dehydrogenase (NADP) (EC 1.1.1.42), encoded by icd. Rhea 19629, 19630; KEGG R00267; MetaNetX MNXR100781.
- 2-Oxoglutarate + CoA + NAD+ → CO2 + NADH + Succinyl-CoA in the cytosol. 2-Oxogluterate dehydrogenase (EC 1.2.1.52, 2.3.1.61, 1.8.1.4, 1.2.4.2), encoded by sucB and lpd and sucA. Rhea 27789, 27788; KEGG R08549; MetaNetX MNXR95655.
- L-Malate + Menaquinone 8 → Menaquinol 8 + Oxaloacetate in the cytosol. Malate dehydrogenase (menaquinone 8 as acceptor), encoded by mqo. Rhea 29090, 29089; MetaNetX MNXR101441.
- Fumarate + Menaquinol 8 → Menaquinone 8 + Succinate in the cytosol. Fumarate reductase, encoded by frdC and frdD and frdB and frdA. Rhea 29216, 29215; MetaNetX MNXR99637.
- L-Malate + Ubiquinone-8 → Oxaloacetate + Ubiquinol-8 in the cytosol. Malate dehydrogenase (ubiquinone 8 as acceptor), encoded by mqo. Rhea 29084, 29086; MetaNetX MNXR101440.
- L-Malate + O2 → Hydrogen peroxide + Oxaloacetate in the cytosol. Malate oxidase (EC 1.1.5.4), no gene assigned. Rhea 10513, 10512; KEGG R00360; MetaNetX MNXR101715.

Genes: gltA, icd, frdC, frdD, frdB, frdA, mdh, fumA, fumB, fumC, citX, citD, citE, citF, sucB, lpd, sucA, mqo, sucD, sucC, acnB, acnA